A KEGG organism pathway
Organism: Helicobacter winghamensis (Prokaryotes > Bacteria > Campylobacterota > Helicobacter) (part 4 of 5)
Genes are placed on KEGG's reference pathway by orthology. The organism may not use every step.

## Reaction sequence 55
(5) 4-Amino-5-hydroxymethyl-2-methylpyrimidine diphosphate + 2-(2-Carboxy-4-methylthiazol-5-yl)ethyl phosphate <=> Thiamin monophosphate. 4-Amino-5-hydroxymethyl-2-methylpyrimidine diphosphate + 2-(2-Carboxy-4-methylthiazol-5-yl)ethyl phosphate <=> Thiamin monophosphate + Diphosphate + CO2 (R10712, EC 2.5.1.3). Catalysed by thiamine-phosphate pyrophosphorylase: A0Z60_04585, A0Z60_08345.
(6) Thiamin monophosphate <=> Thiamin diphosphate. ATP + Thiamin monophosphate <=> ADP + Thiamin diphosphate (R00617, EC 2.7.4.16). Catalysed by thiamine-monophosphate kinase: A0Z60_04010.

## Reaction sequence 56 (genes listed for only part of it)
(1) Sedoheptulose 7-phosphate <=> D-glycero-alpha-D-manno-Heptose 7-phosphate (R09769, EC 5.3.1.28). Catalysed by D-sedoheptulose 7-phosphate isomerase: gmhA, A0Z60_06600.
(2) D-glycero-alpha-D-manno-Heptose 7-phosphate <=> D-glycero-alpha-D-manno-Heptose 1,7-bisphosphate. Reaction R09770. No gene is listed for this step.
(3) D-glycero-alpha-D-manno-Heptose 1,7-bisphosphate <=> D-glycero-alpha-D-manno-Heptose 1-phosphate. D-glycero-alpha-D-manno-Heptose 1,7-bisphosphate + H2O <=> D-glycero-alpha-D-manno-Heptose 1-phosphate + Orthophosphate (R09771, EC 3.1.3.83). Catalysed by D-glycero-D-manno-heptose 1,7-bisphosphate phosphatase: A0Z60_00855.
(4) D-glycero-alpha-D-manno-Heptose 1-phosphate <=> GDP-D-glycero-alpha-D-manno-heptose. D-glycero-alpha-D-manno-Heptose 1-phosphate + GTP <=> GDP-D-glycero-alpha-D-manno-heptose + Diphosphate (R09772, EC 2.7.7.71). Catalysed by D-glycero-alpha-D-manno-heptose 1-phosphate guanylyltransferase: A0Z60_06595.

## Reaction sequence 57 (genes listed for only part of it)
(1) 3-Phospho-D-glycerate <=> 3-Phosphonooxypyruvate. 3-Phospho-D-glycerate + NAD+ <=> 3-Phosphonooxypyruvate + NADH + H+ (R01513, EC 1.1.1.95). Catalysed by D-3-phosphoglycerate dehydrogenase / 2-oxoglutarate reductase: A0Z60_04910.
(2) 3-Phosphonooxypyruvate <=> O-Phospho-L-serine. Reaction R04173. No gene is listed for this step.
(3) O-Phospho-L-serine <=> L-Serine. O-Phospho-L-serine + H2O <=> L-Serine + Orthophosphate (R00582, EC 3.1.3.3). Catalysed by phosphoserine phosphatase: serB (A0Z60_04385).

## Reaction sequence 58 (genes listed for only part of it)
(1) L-Methionine <=> S-Adenosyl-L-methionine. Orthophosphate + Diphosphate + S-Adenosyl-L-methionine <=> ATP + L-Methionine + H2O (R00177, EC 2.5.1.6). Catalysed by S-adenosylmethionine synthetase: A0Z60_08295.
(2) S-Adenosyl-L-methionine <=> S-Adenosyl-L-homocysteine. S-Adenosyl-L-methionine + DNA cytosine <=> S-Adenosyl-L-homocysteine + 5-Methylcytosine in DNA (R04858, EC 2.1.1.37). Catalysed by DNA (cytosine-5)-methyltransferase 1: A0Z60_07990.
(3) S-Adenosyl-L-homocysteine <=> L-Homocysteine. Reaction R00192. No gene is listed for this step.
(4) L-Serine + L-Homocysteine <=> L-Cystathionine. Reaction R01290. No gene is listed for this step.

## Reaction sequence 59 (genes listed for only part of it)
(1) L-Arginine <=> Agmatine. L-Arginine <=> Agmatine + CO2 (R00566, EC 4.1.1.19). Catalysed by arginine decarboxylase: speA (A0Z60_05320).
(2) Agmatine <=> Putrescine. Reaction R01157. No gene is listed for this step.
(3) New starting compound: S-Adenosyl-L-methionine <=> S-Adenosylmethioninamine. Reaction R00178. No gene is listed for this step.
(4) S-Adenosylmethioninamine + Putrescine <=> Spermidine. S-Adenosylmethioninamine + Putrescine <=> 5'-Methylthioadenosine + Spermidine (R01920, EC 2.5.1.16). Catalysed by spermidine synthase: A0Z60_07240.

## Reaction sequence 60 (genes listed for only part of it)
(1) alpha-D-Glucose <=> alpha-D-Glucose 6-phosphate. Reaction R01786 or R02189. No gene is listed for this step.
(2) alpha-D-Glucose 6-phosphate <=> D-Glucose 1-phosphate. D-Glucose 1-phosphate <=> alpha-D-Glucose 6-phosphate (R00959, EC 5.4.2.2). Catalysed by phosphomannomutase / phosphoglucomutase: A0Z60_05755.
(3) D-Glucose 1-phosphate <=> UDP-glucose. UTP + D-Glucose 1-phosphate <=> Diphosphate + UDP-glucose (R00289, EC 2.7.7.9). Catalysed by UTP--glucose-1-phosphate uridylyltransferase: galU (A0Z60_05480).

## Reaction sequence 61 (genes listed for only part of it)
(1) GMP <=> Guanosine. GMP + H2O <=> Guanosine + Orthophosphate (R01227, EC 3.1.3.5). Catalysed by 5'/3'-nucleotidase: surE.
(2) Guanosine <=> Guanine. Guanosine + Orthophosphate <=> Guanine + alpha-D-Ribose 1-phosphate (R02147, EC 2.4.2.1). Catalysed by purine-nucleoside/S-methyl-5'-thioadenosine phosphorylase / adenosine deaminase: A0Z60_01865.
(3) Guanine <=> Xanthine. Reaction R01676. No gene is listed for this step.
(4) Xanthine <=> Urate. Reaction R02103 or R02107. No gene is listed for this step.

## Reaction sequence 62 (genes listed for only part of it)
(1) UDP-N-acetyl-alpha-D-glucosamine <=> UDP-N-acetyl-2-amino-2-deoxy-D-glucuronate. UDP-N-acetyl-alpha-D-glucosamine + 2 NAD+ + H2O <=> UDP-N-acetyl-2-amino-2-deoxy-D-glucuronate + 2 NADH + 2 H+ (R00421, EC 1.1.1.136). Catalysed by UDP-N-acetyl-D-glucosamine/UDP-N-acetyl-D-galactosamine dehydrogenase: tviB (A0Z60_00745).
(2) UDP-N-acetyl-2-amino-2-deoxy-D-glucuronate <=> UDP-N-acetyl-D-galactosaminuronic acid. Reaction R08706. No gene is listed for this step.
(3) From the substrate of step 1: UDP-N-acetyl-alpha-D-glucosamine <=> UDP-N-acetyl-D-galactosamine. Reaction R00418. No gene is listed for this step.
(4) UDP-N-acetyl-D-galactosamine <=> UDP-N-acetyl-D-galactosaminuronic acid. UDP-N-acetyl-D-galactosamine + 2 NAD+ + H2O <=> UDP-N-acetyl-D-galactosaminuronic acid + 2 NADH + 2 H+ (R06894, EC 1.1.1.-). Catalysed by UDP-N-acetyl-D-glucosamine/UDP-N-acetyl-D-galactosamine dehydrogenase: tviB.

## Reaction sequence 63 (genes listed for only part of it)
(1) UDP-N-acetyl-alpha-D-glucosamine <=> UDP-2-acetamido-4-dehydro-2,6-dideoxyglucose. UDP-N-acetyl-alpha-D-glucosamine <=> UDP-2-acetamido-4-dehydro-2,6-dideoxyglucose + H2O (R10266, EC 4.2.1.135). Catalysed by UDP-N-acetylglucosamine 4,6-dehydratase: pglF (A0Z60_01045).
(2) UDP-2-acetamido-4-dehydro-2,6-dideoxyglucose <=> UDP-2-acetamido-4-amino-2,4,6-trideoxy-alpha-D-glucose. UDP-2-acetamido-4-amino-2,4,6-trideoxy-alpha-D-glucose + 2-Oxoglutarate <=> UDP-2-acetamido-4-dehydro-2,6-dideoxyglucose + L-Glutamate (R04529, EC 2.6.1.34). Catalysed by UDP-N-acetylbacillosamine transaminase: A0Z60_01040.
(3) UDP-2-acetamido-4-amino-2,4,6-trideoxy-alpha-D-glucose <=> UDP-N,N'-diacetylbacillosamine. Reaction R10099. No gene is listed for this step.

## Reaction sequence 64 (genes listed for only part of it)
(1) GDP-mannose <=> GDP-4-dehydro-6-deoxy-D-mannose. Reaction R00888. No gene is listed for this step.
(2) GDP-4-dehydro-6-deoxy-D-mannose <=> GDP-6-deoxy-D-mannose. GDP-6-deoxy-D-mannose + NAD+ <=> GDP-4-dehydro-6-deoxy-D-mannose + NADH + H+ (R03397, EC 1.1.1.281). Catalysed by GDP-4-dehydro-6-deoxy-D-mannose reductase: A0Z60_06610. Alternatively: GDP-6-deoxy-D-mannose + NADP+ <=> GDP-4-dehydro-6-deoxy-D-mannose + NADPH + H+ (R03399, EC 1.1.1.281). Catalysed by GDP-4-dehydro-6-deoxy-D-mannose reductase: A0Z60_06610.

## Further reactions
- 3-Oxopropanoate <=> 3-Hydroxypropanoate. 3-Hydroxypropanoate + NADP+ <=> 3-Oxopropanoate + NADPH + H+ (R09289, EC 1.1.1.-). Catalysed by 3-hydroxy acid dehydrogenase / malonic semialdehyde reductase: A0Z60_04850.
- 2-Oxoglutarate <=> L-Glutamate. L-Glutamate + NADP+ + H2O <=> 2-Oxoglutarate + Ammonia + NADPH + H+ (R00248, EC 1.4.1.4). Catalysed by glutamate dehydrogenase (NADP+): gdhA (A0Z60_02185).
- 5'-Methylthioadenosine <=> 5-Methylthio-D-ribose. 5'-Methylthioadenosine + H2O <=> Adenine + 5-Methylthio-D-ribose (R01401, EC 3.2.2.9). Catalysed by adenosylhomocysteine/aminodeoxyfutalosine nucleosidase: A0Z60_00270.
- 5'-Methylthioadenosine <=> S-Methyl-5-thio-D-ribose 1-phosphate. 5'-Methylthioadenosine + Orthophosphate <=> Adenine + S-Methyl-5-thio-D-ribose 1-phosphate (R01402, EC 2.4.2.28). Catalysed by purine-nucleoside/S-methyl-5'-thioadenosine phosphorylase / adenosine deaminase: A0Z60_01865.
- trans-Anhydromevalonate 5-phosphate <=> Isopentenyl phosphate. trans-Anhydromevalonate 5-phosphate <=> Isopentenyl phosphate + CO2 (R12895, EC 4.1.1.126). Catalysed by flavin prenyltransferase: A0Z60_06435.
- CTP + D-Ribitol 5-phosphate <=> CDP-ribitol. CTP + D-Ribitol 5-phosphate <=> Diphosphate + CDP-ribitol (R02921, EC 2.7.7.40). Catalysed by ribitol-5-phosphate 2-dehydrogenase (NADP+) / D-ribitol-5-phosphate cytidylyltransferase: A0Z60_06675.
- 5-Oxopentanoate <=> Glutarate. 5-Oxopentanoate + NAD+ + H2O <=> Glutarate + NADH + H+ (R02401, EC 1.2.1.20). Catalysed by succinate-semialdehyde dehydrogenase / glutarate-semialdehyde dehydrogenase: A0Z60_03900.
- 2-Phosphoglycolate <=> Glycolate. 2-Phosphoglycolate + H2O <=> Glycolate + Orthophosphate (R01334, EC 3.1.3.18). Catalysed by phosphoglycolate phosphatase: A0Z60_07140.
- Glycolate + Oxygen <=> Glyoxylate + Hydrogen peroxide (R00475, EC 1.1.3.15). Catalysed by glycolate dehydrogenase FAD-linked subunit: glcD (A0Z60_06070); glycolate dehydrogenase iron-sulfur subunit: A0Z60_02940.
- D-Ribulose 1-phosphate <=> Glycerone phosphate. D-Ribulose 1-phosphate <=> Glycerone phosphate + Glycolaldehyde (R12696, EC 4.1.2.17). Catalysed by L-fuculose-phosphate aldolase: A0Z60_08070.
- 1-Deoxy-D-xylulose 5-phosphate + Iminoglycine + Thiocarboxy-[sulfur-carrier protein] <=> 2-[(2R,5Z)-2-Carboxy-4-methylthiazol-5(2H)-ylidene]ethyl phosphate. 1-Deoxy-D-xylulose 5-phosphate + Iminoglycine + Thiocarboxy-[sulfur-carrier protein] <=> 2-[(2R,5Z)-2-Carboxy-4-methylthiazol-5(2H)-ylidene]ethyl phosphate + Sulfur-carrier protein + 2 H2O (R10247, EC 2.8.1.10). Catalysed by thiazole synthase: A0Z60_05270.
- Demethylmenaquinol <=> Menaquinol. Demethylmenaquinol + S-Adenosyl-L-methionine <=> Menaquinol + S-Adenosyl-L-homocysteine (R09736, EC 2.1.1.163). Catalysed by demethylmenaquinone methyltransferase / 2-methoxy-6-polyprenyl-1,4-benzoquinol methylase: ubiE (A0Z60_03330).
- 4-Hydroxybenzoate + all-trans-Polyprenyl diphosphate <=> 4-Hydroxy-3-polyprenylbenzoate. all-trans-Polyprenyl diphosphate + 4-Hydroxybenzoate <=> 4-Hydroxy-3-polyprenylbenzoate + Diphosphate (R05000, EC 2.5.1.39). Catalysed by 4-hydroxybenzoate polyprenyltransferase: A0Z60_06145.
- 4-Hydroxy-3-polyprenylbenzoate <=> 2-Polyprenylphenol. 2-Polyprenylphenol + CO2 <=> 4-Hydroxy-3-polyprenylbenzoate (R04985, EC 4.1.1.98). Catalysed by 4-hydroxy-3-polyprenylbenzoate decarboxylase: A0Z60_04095; flavin prenyltransferase: A0Z60_06435.
- 2-Methoxy-6-all-trans-polyprenyl-1,4-benzoquinol <=> 5-Methoxy-2-methyl-3-(all-trans-polyprenyl)benzene-1,4-diol. S-Adenosyl-L-methionine + 2-Methoxy-6-all-trans-polyprenyl-1,4-benzoquinol <=> S-Adenosyl-L-homocysteine + 5-Methoxy-2-methyl-3-(all-trans-polyprenyl)benzene-1,4-diol (R09737, EC 2.1.1.201). Catalysed by demethylmenaquinone methyltransferase / 2-methoxy-6-polyprenyl-1,4-benzoquinol methylase: ubiE.
- Coproporphyrin III <=> Fe-coproporphyrin III. Fe-coproporphyrin III + 2 H+ <=> Coproporphyrin III + Fe2+ (R11329, EC 4.99.1.9). Catalysed by protoporphyrin/coproporphyrin ferrochelatase: A0Z60_07115.
- (Z)-But-2-ene-1,2,3-tricarboxylate <=> (2S,3R)-3-Hydroxybutane-1,2,3-tricarboxylate. (2S,3R)-3-Hydroxybutane-1,2,3-tricarboxylate <=> (Z)-But-2-ene-1,2,3-tricarboxylate + H2O (R04425, EC 4.2.1.99). Catalysed by aconitate hydratase 2 / 2-methylisocitrate dehydratase: acnB.
- L-Leucine <=> 4-Methyl-2-oxopentanoate. L-Leucine + 2-Oxoglutarate <=> 4-Methyl-2-oxopentanoate + L-Glutamate (R01090, EC 2.6.1.42). Catalysed by branched-chain amino acid aminotransferase: A0Z60_05520.
- D-Mannose 6-phosphate <=> D-Mannose 1-phosphate (R01818, EC 5.4.2.8). Catalysed by phosphomannomutase / phosphoglucomutase: A0Z60_05755.
- Oxaloacetate <=> L-Aspartate. L-Aspartate + 2-Oxoglutarate <=> Oxaloacetate + L-Glutamate (R00355, EC 2.6.1.1). Catalysed by aspartate aminotransferase: A0Z60_04425.
- Anthraniloyl-CoA <=> 2-Methylquinolin-4-ol. Anthraniloyl-CoA + 2 Malonyl-CoA <=> 2-Methylquinolin-4-ol + 3 CO2 + 3 CoA (R12049, EC 2.3.1.-). Catalysed by acyl carrier protein: acpP (A0Z60_05935).
- Indoleglycerol phosphate <=> Indole. Indoleglycerol phosphate <=> Indole + D-Glyceraldehyde 3-phosphate (R02340, EC 4.2.1.20). Catalysed by tryptophan synthase alpha chain: trpA; tryptophan synthase beta chain: trpB.
- 7-Cyano-7-carbaguanine <=> 7-Aminomethyl-7-carbaguanine. 7-Aminomethyl-7-carbaguanine + 2 NADP+ <=> 7-Cyano-7-carbaguanine + 2 NADPH + 2 H+ (R07605, EC 1.7.1.13). Catalysed by 7-cyano-7-deazaguanine reductase: queF (A0Z60_01110).
- O-Phospho-4-hydroxy-L-threonine <=> 2-Amino-3-oxo-4-phosphonooxybutyrate. O-Phospho-4-hydroxy-L-threonine + NAD+ <=> 2-Amino-3-oxo-4-phosphonooxybutyrate + NADH + H+ (R05681, EC 1.1.1.262). Catalysed by 4-hydroxythreonine-4-phosphate dehydrogenase: pdxA (A0Z60_05500).
- 2-Amino-3-oxo-4-phosphonooxybutyrate <=> 3-Amino-2-oxopropyl phosphate. 2-Amino-3-oxo-4-phosphonooxybutyrate <=> 3-Amino-2-oxopropyl phosphate + CO2 (R07406, EC 1.1.1.262). Catalysed by 4-hydroxythreonine-4-phosphate dehydrogenase: pdxA.
- 3-Amino-2-oxopropyl phosphate <=> Pyridoxine phosphate. 3-Amino-2-oxopropyl phosphate + 1-Deoxy-D-xylulose 5-phosphate <=> Pyridoxine phosphate + Orthophosphate + 2 H2O (R05838, EC 2.6.99.2). Catalysed by pyridoxine 5-phosphate synthase: A0Z60_08425.
- Phosphoenolpyruvate <=> 3-Phosphonopyruvate (R00661, EC 5.4.2.9). Catalysed by phosphoenolpyruvate phosphomutase / 2-hydroxyethylphosphonate cytidylyltransferase: aepX (A0Z60_07480).
- 3-Phosphonopyruvate <=> Phosphonoacetaldehyde. 3-Phosphonopyruvate <=> Phosphonoacetaldehyde + CO2 (R04053, EC 4.1.1.82). Catalysed by phosphonopyruvate decarboxylase: aepY (A0Z60_07475).
- 2-Hydroxyethylphosphonate <=> Cytidine 5'-{[hydroxy(2-hydroxyethyl)phosphonoyl]phosphate}. 2-Hydroxyethylphosphonate + CTP <=> Cytidine 5'-{[hydroxy(2-hydroxyethyl)phosphonoyl]phosphate} + Diphosphate (R12498, EC 2.7.7.104). Catalysed by phosphoenolpyruvate phosphomutase / 2-hydroxyethylphosphonate cytidylyltransferase: aepX.
- 3-Ureidopropionate <=> beta-Alanine. 3-Ureidopropionate + H2O <=> beta-Alanine + CO2 + Ammonia (R00905, EC 3.5.1.6). Catalysed by beta-ureidopropionase: A0Z60_04440.
- (R)-3-Ureidoisobutyrate <=> (R)-3-Amino-2-methylpropanoate. (R)-3-Ureidoisobutyrate + H2O <=> (R)-3-Amino-2-methylpropanoate + CO2 + Ammonia (R04666, EC 3.5.1.6). Catalysed by beta-ureidopropionase: A0Z60_04440.
- L-Threonine <=> 2-Oxobutanoate. L-Threonine <=> 2-Oxobutanoate + Ammonia (R00996, EC 4.3.1.19). Catalysed by threonine dehydratase: A0Z60_01480.
- S-Adenosyl-L-homocysteine <=> S-Ribosyl-L-homocysteine. S-Adenosyl-L-homocysteine + H2O <=> S-Ribosyl-L-homocysteine + Adenine (R00194, EC 3.2.2.9). Catalysed by adenosylhomocysteine/aminodeoxyfutalosine nucleosidase: A0Z60_00270.
- S-Ribosyl-L-homocysteine <=> L-Homocysteine. S-Ribosyl-L-homocysteine <=> (S)-4,5-Dihydroxypentane-2,3-dione + L-Homocysteine (R01291, EC 4.4.1.21). Catalysed by S-ribosylhomocysteine lyase: luxS (A0Z60_07315).
- 6-Amino-6-deoxyfutalosine <=> Futalosine. 6-Amino-6-deoxyfutalosine + H2O <=> Futalosine + Ammonia (R10695, EC 3.5.4.40). Catalysed by aminodeoxyfutalosine deaminase: A0Z60_05760.
- Ammonia <=> L-Glutamine. ATP + L-Glutamate + Ammonia <=> ADP + Orthophosphate + L-Glutamine (R00253, EC 6.3.1.2). Catalysed by glutamine synthetase: glnA (A0Z60_04160).
- (2R)-3-Sulfolactate <=> 3-Sulfopyruvate. (2R)-3-Sulfolactate + NAD+ <=> 3-Sulfopyruvate + NADH + H+ (R07136, EC 1.1.1.37). Catalysed by malate dehydrogenase: A0Z60_03545.
- L-Serine <=> Pyruvate. L-Serine <=> Pyruvate + Ammonia (R00220, EC 4.3.1.19). Catalysed by threonine dehydratase: A0Z60_01480.
- 8-Amino-7-(carboxyamino)nonanoate <=> Dethiobiotin. 8-Amino-7-(carboxyamino)nonanoate + ATP <=> Dethiobiotin + ADP + Orthophosphate (R12934, EC 6.3.3.3). Catalysed by dethiobiotin synthetase: bioD.
- UDP-N-acetyl-2-amino-2-deoxy-D-glucuronate <=> UDP-2-acetamido-2-deoxy-alpha-D-ribo-hex-3-uluronate. UDP-N-acetyl-2-amino-2-deoxy-D-glucuronate + NAD+ <=> UDP-2-acetamido-2-deoxy-alpha-D-ribo-hex-3-uluronate + NADH + H+ (R10140, EC 1.1.1.335). Catalysed by UDP-N-acetyl-2-amino-2-deoxyglucuronate dehydrogenase: A0Z60_07530.
- (S)-Malate <=> Pyruvate + CO2. (S)-Malate + NADP+ <=> Pyruvate + CO2 + NADPH + H+ (R00216, EC 1.1.1.40). Catalysed by malate dehydrogenase (oxaloacetate-decarboxylating)(NADP+): A0Z60_08325.
- Sulfate <=> Adenylyl sulfate. ATP + Sulfate <=> Diphosphate + Adenylyl sulfate (R00529, EC 2.7.7.4). Catalysed by sulfate adenylyltransferase: A0Z60_02920.
- UDP-alpha-D-galactose <=> UDP-glucose. UDP-glucose <=> UDP-alpha-D-galactose (R00291, EC 5.1.3.2). Catalysed by UDP-glucose 4-epimerase: galE (A0Z60_08100).
- 1-Acyl-sn-glycerol 3-phosphate <=> Phosphatidate. Phosphatidate + CoA <=> 1-Acyl-sn-glycerol 3-phosphate + Acyl-CoA (R02241, EC 2.3.1.51). Catalysed by 1-acyl-sn-glycerol-3-phosphate acyltransferase: A0Z60_05425.
- (S)-1-Pyrroline-5-carboxylate <=> L-Proline. L-Proline + NAD+ <=> (S)-1-Pyrroline-5-carboxylate + NADH + H+ (R01248, EC 1.5.1.2). Catalysed by pyrroline-5-carboxylate reductase: A0Z60_01745.
- 4-Amino-5-hydroxymethyl-2-methylpyrimidine diphosphate + 4-Methyl-5-(2-phosphooxyethyl)thiazole <=> Thiamin monophosphate. 4-Amino-5-hydroxymethyl-2-methylpyrimidine diphosphate + 4-Methyl-5-(2-phosphooxyethyl)thiazole <=> Diphosphate + Thiamin monophosphate (R03223, EC 2.5.1.3). Catalysed by thiamine-phosphate pyrophosphorylase: A0Z60_04585, A0Z60_08345.
- dTDP-4-oxo-6-deoxy-D-glucose <=> dTDP-4-amino-4,6-dideoxy-D-galactose. dTDP-4-amino-4,6-dideoxy-D-galactose + 2-Oxoglutarate <=> dTDP-4-oxo-6-deoxy-D-glucose + L-Glutamate (R04438, EC 2.6.1.59). Catalysed by dTDP-4-amino-4,6-dideoxygalactose transaminase: rffA (A0Z60_07605).
- Prephenate <=> Phenylpyruvate. Prephenate <=> Phenylpyruvate + H2O + CO2 (R01373, EC 4.2.1.51). Catalysed by chorismate mutase / prephenate dehydratase: pheA.
- Phenylpyruvate <=> L-Phenylalanine. L-Phenylalanine + 2-Oxoglutarate <=> Phenylpyruvate + L-Glutamate (R00694, EC 2.6.1.1, 2.6.1.9). Catalysed by aspartate aminotransferase: A0Z60_04425; histidinol-phosphate aminotransferase: A0Z60_01855.
- Succinate semialdehyde <=> Succinate. Succinate semialdehyde + NAD+ + H2O <=> Succinate + NADH + H+ (R00713, EC 1.2.1.16). Catalysed by succinate-semialdehyde dehydrogenase / glutarate-semialdehyde dehydrogenase: A0Z60_03900.
- Succinate semialdehyde <=> Succinate. Succinate semialdehyde + NADP+ + H2O <=> Succinate + NADPH + H+ (R00714, EC 1.2.1.16, 1.2.1.79). Catalysed by succinate-semialdehyde dehydrogenase / glutarate-semialdehyde dehydrogenase: A0Z60_03900.
- L-Arogenate <=> L-Phenylalanine. L-Arogenate <=> L-Phenylalanine + H2O + CO2 (R00691, EC 4.2.1.51). Catalysed by chorismate mutase / prephenate dehydratase: pheA.
- D-Glucose 1-phosphate <=> D-Glucose 6-phosphate (R08639, EC 5.4.2.2). Catalysed by phosphomannomutase / phosphoglucomutase: A0Z60_05755.
- GDP-4-dehydro-6-deoxy-D-mannose <=> GDP-L-fucose. GDP-L-fucose + NADP+ <=> GDP-4-dehydro-6-deoxy-D-mannose + NADPH + H+ (R05692, EC 1.1.1.271). Catalysed by GDP-L-fucose synthase: A0Z60_06625, A0Z60_06635.
- Ubiquinone + NADH + H+ => Ubiquinol + NAD+. Ubiquinone + NADH + H+ + 4 H+ <=> Ubiquinol + NAD+ + 4 H+ (R11945, EC 7.1.1.2). Catalysed by NADH-quinone oxidoreductase subunit A: A0Z60_04535; NADH-quinone oxidoreductase subunit B: A0Z60_04530; NADH-quinone oxidoreductase subunit C: A0Z60_04525; NADH-quinone oxidoreductase subunit D: nuoD (A0Z60_04520); NADH-quinone oxidoreductase subunit E: A0Z60_04515; NADH-quinone oxidoreductase subunit F: A0Z60_04510; NADH-quinone oxidoreductase subunit G: A0Z60_04505; NADH-quinone oxidoreductase subunit H: nuoH (A0Z60_04500); NADH-quinone oxidoreductase subunit I: nuoI (A0Z60_04495); NADH-quinone oxidoreductase subunit J: A0Z60_04490; NADH-quinone oxidoreductase subunit K: nuoK (A0Z60_04485); NADH-quinone oxidoreductase subunit L: nuoL (A0Z60_04480); NADH-quinone oxidoreductase subunit M: A0Z60_04475; NADH-quinone oxidoreductase subunit N: nuoN (A0Z60_04470).
- D-Ribose 5-phosphate <=> 5-Phospho-alpha-D-ribose 1-diphosphate. ATP + D-Ribose 5-phosphate <=> AMP + 5-Phospho-alpha-D-ribose 1-diphosphate (R01049, EC 2.7.6.1). Catalysed by ribose-phosphate pyrophosphokinase: A0Z60_04815.
- Malonyl-[acyl-carrier protein] + Hexadecanoyl-[acp] <=> 3-Oxostearoyl-[acp]. Hexadecanoyl-[acp] + Malonyl-[acyl-carrier protein] <=> 3-Oxostearoyl-[acp] + Acyl-carrier protein + CO2 (R07762, EC 2.3.1.179). Catalysed by 3-oxoacyl-[acyl-carrier-protein] synthase II: A0Z60_05940.
- 3-Oxostearoyl-[acp] <=> (3R)-3-Hydroxyoctadecanoyl-[acyl-carrier protein]. 3-Oxostearoyl-[acp] + NADPH + H+ <=> (3R)-3-Hydroxyoctadecanoyl-[acyl-carrier protein] + NADP+ (R07763, EC 1.1.1.100). Catalysed by 3-oxoacyl-[acyl-carrier protein] reductase: fabG.
- (3R)-3-Hydroxyoctadecanoyl-[acyl-carrier protein] <=> (2E)-Octadecenoyl-[acp]. (3R)-3-Hydroxyoctadecanoyl-[acyl-carrier protein] <=> (2E)-Octadecenoyl-[acp] + H2O (R07764, EC 2.3.1.-, 4.2.1.-). Catalysed by 3-hydroxyacyl-[acyl-carrier-protein] dehydratase: fabZ.
- (2E)-Octadecenoyl-[acp] <=> Octadecanoyl-[acyl-carrier protein]. (2E)-Octadecenoyl-[acp] + NADH + H+ <=> Octadecanoyl-[acyl-carrier protein] + NAD+ (R07765, EC 1.3.1.9). Catalysed by enoyl-[acyl-carrier protein] reductase I: fabI.
- CoA <=> Acyl-carrier protein. CoA + Apo-[acyl-carrier protein] <=> Adenosine 3',5'-bisphosphate + Acyl-carrier protein (R01625, EC 2.7.8.7). Catalysed by holo-[acyl-carrier protein] synthase: A0Z60_04180.
- Propanoyl-CoA <=> Propanoyl phosphate. Propanoyl-CoA + Orthophosphate <=> Propanoyl phosphate + CoA (R00921, EC 2.3.1.8). Catalysed by phosphate acetyltransferase: pta.
- Fumarate <=> L-Aspartate. L-Aspartate <=> Fumarate + Ammonia (R00490, EC 4.3.1.1). Catalysed by aspartate ammonia-lyase: A0Z60_05150.
- L-Glutamate <=> L-Glutamine. L-Glutamine + H2O <=> L-Glutamate + Ammonia (R00256, EC 3.5.1.2, 6.3.5.5). Catalysed by carbamoyl-phosphate synthase large subunit: carB; carbamoyl-phosphate synthase small subunit: carA; phosphoribosylformylglycinamidine synthase subunit PurQ / glutaminase: purQ.
- 2-Oxoglutaramate <=> 2-Oxoglutarate. 2-Oxoglutaramate + H2O <=> 2-Oxoglutarate + Ammonia (R00269, EC 3.5.1.3). Catalysed by omega-amidase: A0Z60_06455.
- L-Glutamate <=> D-Glutamate (R00260, EC 5.1.1.3). Catalysed by glutamate racemase: A0Z60_02835.
- (4R)-4-Hydroxy-2-oxoglutarate <=> L-erythro-4-Hydroxyglutamate. L-erythro-4-Hydroxyglutamate + 2-Oxoglutarate <=> (4R)-4-Hydroxy-2-oxoglutarate + L-Glutamate (R05052, EC 2.6.1.1). Catalysed by aspartate aminotransferase: A0Z60_04425.
- Glyoxylate <=> Glycolate. Glycolate + Acceptor <=> Glyoxylate + Reduced acceptor (R00476, EC 1.1.99.14). Catalysed by glycolate dehydrogenase FAD-linked subunit: glcD; glycolate dehydrogenase iron-sulfur subunit: A0Z60_02940.
- L-Cysteate <=> 3-Sulfopyruvate. L-Cysteate + 2-Oxoglutarate <=> 3-Sulfopyruvate + L-Glutamate (R02433, EC 2.6.1.1). Catalysed by aspartate aminotransferase: A0Z60_04425.
- D-Alanine <=> D-Alanyl-D-alanine. ATP + 2 D-Alanine <=> ADP + Orthophosphate + D-Alanyl-D-alanine (R01150, EC 6.3.2.4). Catalysed by D-alanine-D-alanine ligase: A0Z60_07905.
- D-Alanine <=> O-D-Alanyl-poly(ribitol phosphate). ATP + D-Alanine + Poly(ribitol phosphate) <=> AMP + Diphosphate + O-D-Alanyl-poly(ribitol phosphate) (R02718, EC 6.1.1.13). Catalysed by D-alanine--poly(phosphoribitol) ligase subunit 2: A0Z60_08015.
- 3-Sulfinylpyruvate <=> 3-Sulfino-L-alanine. 3-Sulfino-L-alanine + 2-Oxoglutarate <=> 3-Sulfinylpyruvate + L-Glutamate (R02619, EC 2.6.1.1). Catalysed by aspartate aminotransferase: A0Z60_04425.
- L-Cysteine + [Enzyme]-cysteine <=> [Enzyme]-S-sulfanylcysteine. [Enzyme]-cysteine + L-Cysteine <=> [Enzyme]-S-sulfanylcysteine + L-Alanine (R07460, EC 2.8.1.7). Catalysed by cysteine desulfurase: nifS (A0Z60_03765).
- Mercaptopyruvate <=> L-Cysteine. L-Cysteine + 2-Oxoglutarate <=> Mercaptopyruvate + Glutamate (R00896, EC 2.6.1.1). Catalysed by aspartate aminotransferase: A0Z60_04425.
- Oxaloacetate <=> L-Aspartate. L-Aspartate + H2O + Oxygen <=> Oxaloacetate + Ammonia + Hydrogen peroxide (R00357, EC 1.4.3.16). Catalysed by L-aspartate oxidase: A0Z60_03365.
- D-Glutamate <=> D-Glutamine. D-Glutamine + H2O <=> D-Glutamate + Ammonia (R01579, EC 3.5.1.2). Catalysed by phosphoribosylformylglycinamidine synthase subunit PurQ / glutaminase: purQ.
- (9Z,12Z,15Z)-Octadecatrienoic acid <=> Phosphatidylcholine. Phosphatidylcholine + H2O <=> 1-Acyl-sn-glycero-3-phosphocholine + (9Z,12Z,15Z)-Octadecatrienoic acid (R07859, EC 3.1.1.4). Catalysed by phospholipase A1/A2: A0Z60_08095.
- (9Z,12Z,15Z)-Octadecatrienoic acid <=> Phosphatidylcholine. Phosphatidylcholine + H2O <=> 2-Acyl-sn-glycero-3-phosphocholine + (9Z,12Z,15Z)-Octadecatrienoic acid (R07860, EC 3.1.1.32). Catalysed by phospholipase A1/A2: A0Z60_08095.
- D-Ribulose 5-phosphate <=> D-Ribitol 5-phosphate. D-Ribitol 5-phosphate + NADP+ <=> D-Ribulose 5-phosphate + NADPH + H+ (R01525, EC 1.1.1.405). Catalysed by ribitol-5-phosphate 2-dehydrogenase (NADP+) / D-ribitol-5-phosphate cytidylyltransferase: A0Z60_06675.
- GTP <=> Guanosine 3'-diphosphate 5'-triphosphate. ATP + GTP <=> AMP + Guanosine 3'-diphosphate 5'-triphosphate (R00429, EC 2.7.6.5). Catalysed by GTP diphosphokinase / guanosine-3',5'-bis(diphosphate) 3'-diphosphatase: A0Z60_05225.
- Guanosine 3'-diphosphate 5'-triphosphate <=> Guanosine 3',5'-bis(diphosphate). Guanosine 3'-diphosphate 5'-triphosphate + H2O <=> Guanosine 3',5'-bis(diphosphate) + Orthophosphate (R03409, EC 3.6.1.11, 3.6.1.40). Catalysed by exopolyphosphatase / guanosine-5'-triphosphate,3'-diphosphate pyrophosphatase: A0Z60_02375, A0Z60_07670.
- Guanosine 3',5'-bis(diphosphate) <=> GDP. Guanosine 3',5'-bis(diphosphate) + H2O <=> GDP + Diphosphate (R00336, EC 3.1.7.2). Catalysed by GTP diphosphokinase / guanosine-3',5'-bis(diphosphate) 3'-diphosphatase: A0Z60_05225.
- Guanine <=> GMP. GMP + Diphosphate <=> Guanine + 5-Phospho-alpha-D-ribose 1-diphosphate (R01229, EC 2.4.2.22). Catalysed by xanthine phosphoribosyltransferase: A0Z60_03055.
- Xanthine <=> Xanthosine 5'-phosphate. Xanthosine 5'-phosphate + Diphosphate <=> Xanthine + 5-Phospho-alpha-D-ribose 1-diphosphate (R02142, EC 2.4.2.22). Catalysed by xanthine phosphoribosyltransferase: A0Z60_03055.
- Xanthosine 5'-phosphate <=> Xanthosine. Xanthosine 5'-phosphate + H2O <=> Xanthosine + Orthophosphate (R02719, EC 3.1.3.5). Catalysed by 5'/3'-nucleotidase: surE.
- dGTP <=> dGMP. dGTP + H2O <=> dGMP + Diphosphate (R01855, EC 3.6.1.-). Catalysed by XTP/dITP diphosphohydrolase: A0Z60_00390.
- dGTP <=> Deoxyguanosine. dGTP + H2O <=> Deoxyguanosine + Triphosphate (R01856, EC 3.1.5.1). Catalysed by dGTPase: A0Z60_00890.
- Deoxyguanosine <=> dGMP. dGMP + H2O <=> Deoxyguanosine + Orthophosphate (R01968, EC 3.1.3.5). Catalysed by 5'/3'-nucleotidase: surE.
- Tetrahydrofolate <=> 10-Formyltetrahydrofolate. 10-Formyltetrahydrofolate + H2O <=> Formate + Tetrahydrofolate (R00944, EC 3.5.1.10). Catalysed by formyltetrahydrofolate deformylase: purU (A0Z60_03910).
- Folinic acid <=> 5,10-Methenyltetrahydrofolate. ATP + Folinic acid + H+ <=> ADP + Orthophosphate + 5,10-Methenyltetrahydrofolate (R02301, EC 6.3.3.2). Catalysed by 5-formyltetrahydrofolate cyclo-ligase: A0Z60_00065.
- Tetrahydrofolate <=> 10-Formyltetrahydrofolate. L-Methionyl-tRNA + 10-Formyltetrahydrofolate <=> Tetrahydrofolate + N-Formylmethionyl-tRNA (R03940, EC 2.1.2.9). Catalysed by methionyl-tRNA formyltransferase: A0Z60_03665, A0Z60_06260, A0Z60_07560.
- Tetrahydrofolate <=> 5,10-Methenyltetrahydrofolate. 5'-Phosphoribosylglycinamide + 5,10-Methenyltetrahydrofolate + H2O <=> 5'-Phosphoribosyl-N-formylglycinamide + Tetrahydrofolate (R04326, EC 2.1.2.2). Catalysed by phosphoribosylglycinamide formyltransferase 1: A0Z60_00135.
- L-Methionine <=> Methanethiol. O-Acetyl-L-homoserine + Methanethiol <=> L-Methionine + Acetate (R00651, EC 2.5.1.49). Catalysed by O-acetylhomoserine (thiol)-lyase: A0Z60_06205.
- Hydrogen sulfide <=> Thiosulfate. Thiosulfate + Menaquinol <=> Sulfite + Hydrogen sulfide + Menaquinone (R10149, EC 1.8.5.5). Catalysed by thiosulfate reductase / polysulfide reductase chain A: phsA (A0Z60_06255).

The pathway described above: Metabolic pathways - Helicobacter winghamensis
KEGG pathway hwi01100
